YL27 (AGStecher/OMM12-Resource): lipid IVA biosynthesis (H. pylori)
Organism: an organism or community that the file does not name
6 reactions and 6 genes.

- UDP-N-acetylglucosamine + HMA -> UDP-3-O-(beta-hydroxymyristoyl)-N-acetylglucosamine + ACP in the cytosol. (R)-3-Hydroxytetradecanoly-[acyl-carrier-protein]:UDP-N-acetyl-glucosamine 3-O-(3-hydroxytetradecanoyl)transferase (EC 2.3.1.129), encoded by QQR08902_1.
- H2O + UDP-3-O-(beta-hydroxymyristoyl)-N-acetylglucosamine <-> Acetate + UDP-3-O-(beta-hydroxymyristoyl)-D-glucosamine in the cytosol. UDP-3-O-[(3R)-3-hydroxymyristoyl]-N-acetylglucosamine amidohydrolase (EC 3.5.1.108), encoded by QQR08901_1.
- UDP-3-O-(beta-hydroxymyristoyl)-D-glucosamine + HMA -> H+ + UDP-2,3-bis(3-hydroxytetradecanoyl)glucosamine + ACP in the cytosol. (3R)-3-hydroxymyristoyl-[acyl-carrier protein]:UDP-3-O-[(3R)-3-hydroxymyristoyl]-alpha-D-glucosamine N-acetyltransferase (EC 2.3.1.191), encoded by QQR10470_1.
- H2O + UDP-2,3-bis(3-hydroxytetradecanoyl)glucosamine -> 2 H+ + UMP + Lipid X in the cytosol. UDP-2,3-bis[(3R)-3-hydroxymyristoyl]-alpha-D-glucosamine 2,3-bis[(3R)-3-hydroxymyristoyl]-beta-D-glucosaminyl 1-phosphate phosphohydrolase (EC 3.6.1.54), encoded by QQR08671_1.
- UDP-2,3-bis(3-hydroxytetradecanoyl)glucosamine + Lipid X <-> UDP + Lipid A disaccharide in the cytosol. UDP-2,3-bis(3-hydroxytetradecanoyl)glucosamine:2,3-bis-(3-hydroxytetradecanoyl)-alpha-D-glucosaminyl-1-phosphate 2,3-bis(3-hydroxytetradecanoyl)-glucosaminyltransferase (EC 2.4.1.182), encoded by QQR08529_1.
- ATP + Lipid A disaccharide -> H+ + ADP + Lipid IV(A) in the cytosol. ATP:2,3,2',3'-tetrakis(3-hydroxytetradecanoyl)-D-glucosaminyl-beta-D-1,6-glucosaminyl-alpha-phosphate 4-O'-phosphotransferase (EC 2.7.1.130), encoded by QQR08750_1.

Genes: QQR08671_1, QQR08901_1, QQR08529_1, QQR08750_1, QQR10470_1, QQR08902_1